Carbon fixation in photosynthetic organisms in Lactiplantibacillus plantarum
Subsystem of Lactobacillus plantarum strain C410L1 (Tjmoutinho/Lactobacillus), a genome-scale metabolic model of Lactiplantibacillus plantarum. It holds 4 reactions and 6 genes.
The model file names no subsystems; reactions are grouped by the subsystem or pathway that their identifiers have in BiGG, VMH, KEGG or MetaCyc, so a group may be only a fragment of its pathway.

- Sedoheptulose 1,7-bisphosphate <-> Glycerone-phosphate + D-Erythrose4-phosphate in the cytosol. Sedoheptulose 1,7-bisphosphate D-glyceraldehyde-3-phosphate-lyase (EC 4.1.2.-, 4.1.2.13), encoded by 1590_._310_._peg_._2184.
- D-fructose-6-phosphate + Glyceraldehyde3-phosphate <-> D-Xylulose5-phosphate + D-Erythrose4-phosphate in the cytosol. D-Fructose 6-phosphate:D-glyceraldehyde-3-phosphate glycolaldehyde transferase (EC 2.2.1.1), encoded by 1590_._310_._peg_._1612 or 1590_._310_._peg_._2554.
- H2O + Sedoheptulose 1,7-bisphosphate -> Phosphate + Sedoheptulose7-phosphate in the cytosol. Sedoheptulose 1,7-bisphosphate 1-phosphohydrolase (EC 3.1.3.11, 3.1.3.37), encoded by 1590_._310_._peg_._304.
- Phosphate + D-fructose-6-phosphate -> H2O + Acetylphosphate + D-Erythrose4-phosphate in the cytosol. D-fructose-6-phosphate D-erythrose-4-phosphate-lyase (adding phosphate; acetyl-phosphate-forming) (EC 4.1.2.22), encoded by 1590_._310_._peg_._237 or 1590_._310_._peg_._2542.

Genes: 1590_._310_._peg_._2184, 1590_._310_._peg_._304, 1590_._310_._peg_._237, 1590_._310_._peg_._2542, 1590_._310_._peg_._1612, 1590_._310_._peg_._2554